One subsystem of E3R18 (sirno/niche_expansion_data), a genome-scale metabolic model of an organism or community that the file does not name: 4 reactions and 3 genes.
The model file names no subsystems; reactions are grouped by the subsystem or pathway that their identifiers have in BiGG, VMH, KEGG or MetaCyc, so a group may be only a fragment of its pathway.

1. Betaine-aldehyde dehydrogenase, EC 1.2.1.8
   Betaine aldehyde + H2O + NAD+ → Glycine betaine + 2 H+ + NADH  (cytosol)
   Genes: SEED_fig_6666666_289138_peg_2378

2. Glycine-cleavage complex, EC 1.4.4.2
   Glycine + H+ + Lipoylprotein → CO2 + S Aminomethyldihydrolipoylprotein  (cytosol)
   Genes: SEED_fig_6666666_289138_peg_3593

3. Dihydrolipoamide dehydrogenase
   NAD+ + Dihydrolipoyl carrier protein LarG → H+ + NADH + Lipoyl carrier protein LarG  (cytosol)
   Genes: SEED_fig_6666666_289138_peg_71

4. 2-Oxobutanoate dehydrogenase, cytosolic
   2-Oxobutanoate + CoA + NAD+ → CO2 + NADH + Propanoyl-CoA  (cytosol)
   Genes: SEED_fig_6666666_289138_peg_71

Subsystem: Glycine, serine and threonine metabolism